L-valine degradation III (oxidative Stickland reaction) in an organism or community that the file does not name
Subsystem of R_gnavus (DriesClose/Validation-PaRMMoSaHN), a genome-scale metabolic model of an organism or community that the file does not name. It holds 4 reactions and 4 genes.

1. L-Leucine:2-oxoglutarate aminotransferase (rxn00806_c0), EC 2.6.1.42
   2-Oxoglutarate + L-Leucine ⇌ L-Glutamate + 4MOP  (cytosol)
   Genes: BPNJPA_04765
   KEGG R01090; MetaNetX MNXR96229

2. L-Valine:2-oxoglutarate aminotransferase (rxn00903_c0), EC 2.6.1.42
   2-Oxoglutarate + L-Valine ⇌ L-Glutamate + 3-Methyl-2-oxobutanoate  (cytosol)
   Genes: BPNJPA_04765
   KEGG R01214; MetaNetX MNXR96230

3. L-Isoleucine:2-oxoglutarate aminotransferase (rxn01575_c0), EC 2.6.1.42
   2-Oxoglutarate + L-Isoleucine ⇌ L-Glutamate + 3MOP  (cytosol)
   Genes: BPNJPA_04765
   KEGG R02199; MetaNetX MNXR96228

4. 2-oxobutanoate:ferredoxin 2-oxidoreductase (CoA-propionylating) (rxn05940_c0), EC 1.2.7.1, 1.2.7.2
   CoA + 2-Oxobutyrate + 2 Oxidizedferredoxin → H+ + CO2 + Propionyl-CoA + 2 Reducedferredoxin  (cytosol)
   Genes: BPNJPA_01530 or BPNJPA_04975 or BPNJPA_11495

Genes: BPNJPA_04765, BPNJPA_01530, BPNJPA_04975, BPNJPA_11495